One subsystem of AGORA2 Bacillus cereus BAG3X2 1, a genome-scale metabolic model of Bacillus cereus BAG3X2 1, version 2.01: 5 reactions and 3 genes.

reaction | equation | compartment | EC | gene rule | PMID
GD1b synthase | CMP-N-acetyl-beta-neuraminate(2-) + ganglioside GM1 ⇌ CMP + GD1b + H+ | cytosol | - | IE3_RS06965 | -
GD2 synthase | N-Acetyl-D-galactosaminyl-1,4-beta-N-acetylneuraminyl-2,3-alpha-D- galactosyl-1,4-beta-D-glucosylceramide + CMP-N-acetyl-beta-neuraminate(2-) ⇌ CMP + GD2 + H+ | cytosol | - | IE3_RS06965 | -
GQ1 synthase | CMP-N-acetyl-beta-neuraminate(2-) + GT1a ⇌ CMP + GQ1 + H+ | cytosol | - | IE3_RS06965 | -
GT1b synthase | CMP-N-acetyl-beta-neuraminate(2-) + N-acetylneuraminosyl-D-galactosyl-N-acetyl-D-galactosaminyl-(N-acetylneuraminosyl)-D-galactosyl-D-glucosylceramide dianion ⇌ CMP + GT1b + H+ | cytosol | - | IE3_RS06965 | -
Sialidase, Cytosol (Neu2) | GT1b + H2O → N-acetylneuraminate + GD1b | cytosol | - | IE3_RS09130 or IE3_RS12495 | -

Subsystem: O-glycan degradation